Bacteroides sp. 2_2_4 (cgj-tang/MAMBO_MCMC_run): Tyrosine, Tryptophan, and Phenylalanine Metabolism
Organism: Bacteroides sp.
18 reactions and 21 genes.
The model file names no subsystems; reactions are grouped by the subsystem or pathway that their identifiers have in BiGG, VMH, KEGG or MetaCyc, so a group may be only a fragment of its pathway.

reaction | equation | compartment | EC | gene rule | PMID
DDPA: 3-deoxy-D-arabino-heptulosonate 7-phosphate synthetase | D-Erythrose 4-phosphate + H2O + Phosphoenolpyruvate => 2-Dehydro-3-deoxy-D-arabino-heptonate 7-phosphate + phosphate | cytosol | 4.1.2.15 | 0000000.0.peg.4038 [g233] | -
DHQS: 3-dehydroquinate synthase | 2-Dehydro-3-deoxy-D-arabino-heptonate 7-phosphate => 3-Dehydroquinate + phosphate | cytosol | 4.2.3.4 | 0000000.0.peg.4108 [g253] | -
DHQTi: 3-dehydroquinate dehydratase, irreversible | 3-Dehydroquinate => 3-Dehydroshikimate + H2O | cytosol | 4.2.1.10 | 0000000.0.peg.1511 [g254] | -
SHK3Dr: shikimate dehydrogenase | 3-Dehydroshikimate + H+ + NADPH <=> NADP+ + Shikimate | cytosol | 1.1.1.25 | 0000000.0.peg.1894 [g711] | -
SHKK: shikimate kinase | ATP + Shikimate => ADP + H+ + Shikimate 5-phosphate | cytosol | 2.7.1.71 | 469590.5.peg.2762 [g712] | -
PSCVT: 3-phosphoshikimate 1-carboxyvinyltransferase | Phosphoenolpyruvate + Shikimate 5-phosphate <=> 5-O-(1-Carboxyvinyl)-3-phosphoshikimate + phosphate | cytosol | 2.5.1.19 | 469590.5.peg.4997 [g672] | -
CHORS: chorismate synthase | 5-O-(1-Carboxyvinyl)-3-phosphoshikimate => chorismate + phosphate | cytosol | 4.2.3.5 | 469590.5.peg.3179 [g200] | -
ANS: anthranilate synthase | chorismate + L-glutamine => anthranilate + L-glutamate(1-) + H+ + pyruvate | cytosol | 4.1.3.27 | 469590.5.peg.3761 [g115] and 469590.5.peg.3762 [g116] | -
ANPRT: anthranilate phosphoribosyltransferase | anthranilate + 5-Phospho-alpha-D-ribose 1-diphosphate => Diphosphate + N-(5-Phospho-D-ribosyl)anthranilate | cytosol | 2.4.2.18 | 469590.5.peg.3760 [g114] | -
PHETA1: phenylalanine transaminase | 2-Oxoglutarate + L-phenylalanine <=> L-glutamate(1-) + keto-phenylpyruvate | cytosol | 2.6.1.58 | 0000000.0.peg.2785 [g639] or 0000000.0.peg.4039 [g280] or 0000000.0.peg.987 [g640] | -
TYRTA: tyrosine transaminase | 2-Oxoglutarate + L-tyrosine <=> 3-(4-hydroxyphenyl)pyruvate + L-glutamate(1-) | cytosol | 2.6.1.5 | 0000000.0.peg.2785 [g639] or 0000000.0.peg.4039 [g280] or 0000000.0.peg.987 [g640] | -
TRPAS2: Tryptophanase (L-tryptophan) | H2O + L-tryptophan <=> Indole + Ammonium + pyruvate | cytosol | 4.1.99.1 | 0000000.0.peg.556 [g759] | -
CHORM: chorismate mutase | chorismate => Prephenate | cytosol | 5.4.99.5 | 469590.5.peg.4038 [g199] | -
PPND: prephenate dehydrogenase | NAD+ + Prephenate => 3-(4-hydroxyphenyl)pyruvate + CO2 + NADH | cytosol | 1.3.1.12 | 469590.5.peg.4037 [g501] | -
PPND2: PrephenateNADP+ oxidoreductase(decarboxylating) | NADP+ + Prephenate => 3-(4-hydroxyphenyl)pyruvate + CO2 + NADPH | cytosol | 1.3.1.13 | 0000000.0.peg.4037 [g657] | -
PPNDH: prephenate dehydratase | H+ + Prephenate => CO2 + H2O + keto-phenylpyruvate | cytosol | 4.2.1.51 | 469590.5.peg.4040 [g658] | -
IGPS: indole-3-glycerol-phosphate synthase | 1-(2-Carboxyphenylamino)-1-deoxy-D-ribulose 5-phosphate + H+ => C-(3-Indolyl)-glycerol 3-phosphate + CO2 + H2O | cytosol | 4.1.1.48 | 469590.5.peg.3759 [g433] | -
TRPS1: tryptophan synthase (indoleglycerol phosphate) | C-(3-Indolyl)-glycerol 3-phosphate + L-serine => Glyceraldehyde 3-phosphate + H2O + L-tryptophan | cytosol | 4.2.1.20 | 469590.5.peg.3757 [g760] and 469590.5.peg.3763 [g761] | -

Genes: 469590.5.peg.3760, 469590.5.peg.3761, 469590.5.peg.3762, 469590.5.peg.4038, 469590.5.peg.3179, 0000000.0.peg.4038, 0000000.0.peg.4108, 0000000.0.peg.1511, 469590.5.peg.3759, 0000000.0.peg.2785, 0000000.0.peg.4039, 0000000.0.peg.987, 469590.5.peg.4037, 0000000.0.peg.4037, 469590.5.peg.4040, 469590.5.peg.4997, 0000000.0.peg.1894, 469590.5.peg.2762, 0000000.0.peg.556, 469590.5.peg.3757, 469590.5.peg.3763